A KEGG organism pathway
Organism: Shewanella alkalitolerans (Prokaryotes > Bacteria > other Gammaproteobacteria > Shewanella) (part 7 of 8)
Genes are placed on KEGG's reference pathway by orthology. The organism may not use every step.

Further reactions
  2-(alpha-Hydroxypropyl)thiamine diphosphate <=> Enzyme N6-(S-propyldihydrolipoyl)lysine. 2-(alpha-Hydroxypropyl)thiamine diphosphate + Enzyme N6-(lipoyl)lysine <=> Enzyme N6-(S-propyldihydrolipoyl)lysine + Thiamin diphosphate (R10997, EC 1.2.4.4). Catalysed by 2-oxoisovalerate dehydrogenase E1 component subunit alpha: K0J45_09835; 2-oxoisovalerate dehydrogenase E1 component subunit beta: K0J45_09840; 2-oxoisovalerate dehydrogenase E1 component: K0J45_04585.
  (S)-3-Methyl-2-oxopentanoic acid <=> L-Isoleucine. L-Isoleucine + NAD+ + H2O <=> (S)-3-Methyl-2-oxopentanoic acid + Ammonia + NADH + H+ (R02196, EC 1.4.1.9). Catalysed by leucine dehydrogenase: K0J45_07900.
  (S)-3-Methyl-2-oxopentanoic acid <=> [Dihydrolipoyllysine-residue (2-methylpropanoyl)transferase] S-(2-methylbutanoyl)dihydrolipoyllysine. (S)-3-Methyl-2-oxopentanoic acid + Enzyme N6-(lipoyl)lysine <=> [Dihydrolipoyllysine-residue (2-methylpropanoyl)transferase] S-(2-methylbutanoyl)dihydrolipoyllysine + CO2 (R04225, EC 1.2.4.4). Catalysed by 2-oxoisovalerate dehydrogenase E1 component subunit alpha: K0J45_09835; 2-oxoisovalerate dehydrogenase E1 component subunit beta: K0J45_09840; 2-oxoisovalerate dehydrogenase E1 component: K0J45_04585.
  (S)-2-Methylbutanoyl-CoA <=> [Dihydrolipoyllysine-residue (2-methylpropanoyl)transferase] S-(2-methylbutanoyl)dihydrolipoyllysine. (S)-2-Methylbutanoyl-CoA + Enzyme N6-(dihydrolipoyl)lysine <=> CoA + [Dihydrolipoyllysine-residue (2-methylpropanoyl)transferase] S-(2-methylbutanoyl)dihydrolipoyllysine (R03174, EC 2.3.1.168). Catalysed by 2-oxoisovalerate dehydrogenase E2 component (dihydrolipoyl transacylase): K0J45_09845.
  D-Fructose <=> D-Fructose 6-phosphate. ATP + D-Fructose <=> ADP + D-Fructose 6-phosphate (R00760, EC 2.7.1.4). Catalysed by fructokinase: mak (K0J45_07125).
  D-Fructose 1-phosphate <=> Glycerone phosphate. D-Fructose 1-phosphate <=> Glycerone phosphate + D-Glyceraldehyde (R02568, EC 4.1.2.13). Catalysed by fructose-bisphosphate aldolase, class II: fba.
  alpha-D-Glucose <=> beta-D-Glucose (R01602, EC 5.1.3.3). Catalysed by aldose 1-epimerase: K0J45_16760.
  alpha-D-Glucose <=> Dextrin. Dextrin + H2O <=> D-Glucose + Dextrin (R01791, EC 3.2.1.3). Catalysed by glucoamylase: K0J45_09555.
  alpha-D-Glucose 6-phosphate <=> alpha-D-Glucose. Protein N(pi)-phospho-L-histidine + D-Glucose <=> Protein histidine + alpha-D-Glucose 6-phosphate (R02738, EC 2.7.1.199). Catalysed by sugar PTS system EIIA component: crr (K0J45_09510); glucose PTS system EIICB or EIICBA component: K0J45_13575.
  CTP <=> CMP. CTP + H2O <=> CMP + Diphosphate (R00515, EC 3.6.1.9, 3.6.1.-). Catalysed by nucleoside triphosphate diphosphatase: mazG; nucleoside triphosphate pyrophosphatase: K0J45_02090.
  CMP <=> Cytosine. CMP + H2O <=> Cytosine + D-Ribose 5-phosphate (R00510, EC 3.2.2.10). Catalysed by pyrimidine/purine-5'-nucleotide nucleosidase: ppnN.
  CMP <=> Cytidine. CMP + H2O <=> Cytidine + Orthophosphate (R00511, EC 3.1.3.5, 3.1.3.-). Catalysed by 5'-nucleotidase: K0J45_06365; 5'-nucleotidase: K0J45_07645; 5'/3'-nucleotidase: surE; pyrimidine 5'-nucleotidase: yjjG (K0J45_01870); 5'-nucleotidase / UDP-sugar diphosphatase: ushA.
  Cytidine <=> Uridine. Cytidine + H2O <=> Uridine + Ammonia (R01878, EC 3.5.4.5). Catalysed by cytidine deaminase: cdd (K0J45_08175).
  Uridine <=> Uracil. Uridine + H2O <=> Uracil + D-Ribose (R01080, EC 3.2.2.3, 3.2.2.8). Catalysed by pyrimidine-specific ribonucleoside hydrolase: rihA (K0J45_03555).
  Uracil <=> Pseudouridine 5'-phosphate. Uracil + D-Ribose 5-phosphate <=> Pseudouridine 5'-phosphate + H2O (R01055, EC 4.2.1.70). Catalysed by pseudouridylate synthase: K0J45_13975.
  Cytidine <=> Cytosine. Cytidine + H2O <=> Cytosine + D-Ribose (R02137, EC 3.2.2.8). Catalysed by pyrimidine-specific ribonucleoside hydrolase: rihA.
  CMP <=> Cytidine. ATP + Cytidine <=> ADP + CMP (R00513, EC 2.7.1.48). Catalysed by uridine kinase: udk (K0J45_08000).
  CMP <=> Cytidine. UTP + Cytidine <=> UDP + CMP (R00516). Catalysed by uridine kinase: udk.
  CMP <=> Cytidine. GTP + Cytidine <=> GDP + CMP (R00517, EC 2.7.1.48). Catalysed by uridine kinase: udk.
  CMP <=> Cytidine. dATP + Cytidine <=> dADP + CMP (R01548). Catalysed by uridine kinase: udk.
  CMP <=> Cytidine. dGTP + Cytidine <=> dGDP + CMP (R02091). Catalysed by uridine kinase: udk.
  CMP <=> Cytidine. dCTP + Cytidine <=> dCDP + CMP (R02371). Catalysed by uridine kinase: udk.
  CMP <=> Cytidine. dUTP + Cytidine <=> dUDP + CMP (R02372). Catalysed by uridine kinase: udk.
  CDP <=> CMP. ATP + CMP <=> ADP + CDP (R00512, EC 2.7.4.25). Catalysed by CMP/dCMP kinase: cmk (K0J45_09980).
  dCTP <=> dUTP. dCTP + H2O <=> dUTP + Ammonia (R02325, EC 3.5.4.13). Catalysed by dCTP deaminase: dcd (K0J45_08005).
  dUDP <=> dUMP. ATP + dUMP <=> ADP + dUDP (R02098, EC 2.7.4.9). Catalysed by dTMP kinase: tmk.
  dUMP <=> dCMP. dCMP + H2O <=> dUMP + Ammonia (R01663, EC 3.5.4.12). Catalysed by dCMP deaminase: K0J45_15680.
  dUTP <=> UTP. UTP + Formate <=> dUTP + CO2 + H2O (R11635, EC 1.1.98.6). Catalysed by ribonucleoside-triphosphate reductase (formate): nrdD.
  CTP <=> dCTP. CTP + Formate <=> dCTP + CO2 + H2O (R11636, EC 1.1.98.6). Catalysed by ribonucleoside-triphosphate reductase (formate): nrdD.
  Glutaconyl-1-CoA <=> Crotonoyl-CoA. Glutaconyl-1-CoA <=> Crotonoyl-CoA + CO2 (R03028, EC 1.3.8.6, 7.2.4.5). Catalysed by carboxybiotin decarboxylase: K0J45_06130.
  L-Serine <=> Dehydroalanine. L-Serine <=> Dehydroalanine + H2O (R00590, EC 4.3.1.17). Catalysed by L-serine dehydratase: K0J45_03780, K0J45_08255.
  L-Serine <=> 5,10-Methylenetetrahydromethanopterin. L-Serine + 5,6,7,8-Tetrahydromethanopterin <=> 5,10-Methylenetetrahydromethanopterin + Glycine + H2O (R09099, EC 2.1.2.1). Catalysed by glycine hydroxymethyltransferase: K0J45_05920.
  N-Acetyl-D-glucosamine <=> N-Acetyl-alpha-D-glucosamine 1-phosphate. N-Acetyl-D-glucosamine + ATP <=> N-Acetyl-alpha-D-glucosamine 1-phosphate + ADP (R08968, EC 2.7.1.162, 2.7.1.-). Catalysed by N-acetylmuramate 1-kinase: K0J45_04495.
  Chitobiose <=> N-Acetyl-D-glucosamine. Chitobiose + H2O <=> 2 N-Acetyl-D-glucosamine (R00022, EC 3.2.1.52). Catalysed by beta-N-acetylhexosaminidase: nagZ (K0J45_08260); hexosaminidase: K0J45_05575.
  Uroporphyrinogen I <=> Coproporphyrinogen I. Uroporphyrinogen I <=> Coproporphyrinogen I + 4 CO2 (R04972, EC 4.1.1.37). Catalysed by uroporphyrinogen decarboxylase: hemE.
  Heme <=> Heme O. Heme + H2O + trans,trans-Farnesyl diphosphate <=> Heme O + Diphosphate (R07411, EC 2.5.1.141). Catalysed by heme o synthase: cyoE (K0J45_00585), cyoE (K0J45_01910).
  Heme O <=> Heme A. Heme O + H2O + 2 Acceptor <=> Heme A + 2 Reduced acceptor (R07412, EC 1.17.99.9). Catalysed by heme a synthase: K0J45_00590.
  Hydroxyproline <=> L-1-Pyrroline-3-hydroxy-5-carboxylate. Hydroxyproline + NAD+ <=> L-1-Pyrroline-3-hydroxy-5-carboxylate + NADH + H+ (R03291, EC 1.5.1.2). Catalysed by pyrroline-5-carboxylate reductase: proC.
  Hydroxyproline <=> L-1-Pyrroline-3-hydroxy-5-carboxylate. Hydroxyproline + NADP+ <=> L-1-Pyrroline-3-hydroxy-5-carboxylate + NADPH + H+ (R03293, EC 1.5.1.2). Catalysed by pyrroline-5-carboxylate reductase: proC.
  L-Proline <=> D-Proline (R01255, EC 5.1.1.4). Catalysed by proline racemase: K0J45_12160.
  alpha-D-Ribose 1-phosphate <=> D-Ribose 5-phosphate (R01057, EC 5.4.2.2, 5.4.2.7). Catalysed by phosphoglucomutase: pgm; phosphopentomutase: K0J45_14440.
  UMP <=> UTP. UTP + H2O <=> UMP + Diphosphate (R00662, EC 3.6.1.9, 3.6.1.-). Catalysed by nucleoside triphosphate diphosphatase: mazG; nucleoside triphosphate pyrophosphatase: K0J45_02090; UTP pyrophosphatase: K0J45_12620.
  UMP <=> Uridine. UMP + H2O <=> Uridine + Orthophosphate (R00963, EC 3.1.3.5, 3.1.3.-). Catalysed by 5'-nucleotidase: K0J45_06365; 5'-nucleotidase: K0J45_07645; 5'/3'-nucleotidase: surE; pyrimidine 5'-nucleotidase: yjjG; 5'-nucleotidase / UDP-sugar diphosphatase: ushA.
  UMP <=> Uracil. UMP + Diphosphate <=> Uracil + 5-Phospho-alpha-D-ribose 1-diphosphate (R00966, EC 2.4.2.9). Catalysed by uracil phosphoribosyltransferase: upp (K0J45_07660).
  UMP <=> Uridine. UTP + Uridine <=> UDP + UMP (R00967). Catalysed by uridine kinase: udk.
  UMP <=> Uridine. GTP + Uridine <=> GDP + UMP (R00968, EC 2.7.1.48). Catalysed by uridine kinase: udk.
  UMP <=> Uridine. ITP + Uridine <=> IDP + UMP (R00970). Catalysed by uridine kinase: udk.
  UMP <=> Uridine. dGTP + Uridine <=> dGDP + UMP (R01880). Catalysed by uridine kinase: udk.
  UMP <=> Uridine. dTTP + Uridine <=> dTDP + UMP (R02097). Catalysed by uridine kinase: udk.
  UMP <=> Uridine. dCTP + Uridine <=> dCDP + UMP (R02327). Catalysed by uridine kinase: udk.
  UMP <=> Uridine. dUTP + Uridine <=> dUDP + UMP (R02332). Catalysed by uridine kinase: udk.
  UMP <=> Uracil. UMP + H2O <=> Uracil + D-Ribose 5-phosphate (R12955, EC 3.2.2.10). Catalysed by pyrimidine/purine-5'-nucleotide nucleosidase: ppnN.
  Riboflavin <=> FMN. FMN + H2O <=> Riboflavin + Orthophosphate (R00548, EC 3.1.3.102). Catalysed by FMN hydrolase / 5-amino-6-(5-phospho-D-ribitylamino)uracil phosphatase: K0J45_01685.
  Thiamin diphosphate <=> Thiamin monophosphate. Thiamin diphosphate + H2O <=> Thiamin monophosphate + Orthophosphate (R00615, EC 3.6.1.-). Catalysed by ribosome biogenesis GTPase / thiamine phosphate phosphatase: rsgA.
  Thiamin diphosphate <=> Thiamin triphosphate. Thiamin diphosphate + ADP <=> Thiamin triphosphate + AMP (R11319, EC 2.7.4.3). Catalysed by adenylate kinase: adk.
  Inositol 1-phosphate <=> myo-Inositol. Inositol 1-phosphate + H2O <=> myo-Inositol + Orthophosphate (R01185, EC 3.1.3.25). Catalysed by myo-inositol-1(or 4)-monophosphatase: suhB.
  2-Polyprenyl-6-methoxyphenol <=> 2-Polyprenyl-6-methoxy-1,4-benzoquinone. 2-Polyprenyl-6-methoxyphenol + Oxygen <=> 2-Polyprenyl-6-methoxy-1,4-benzoquinone + H2O (R08773, EC 1.14.13.-). Catalysed by 2-octaprenyl-6-methoxyphenol hydroxylase: ubiH.
  2-Polyprenyl-6-methoxy-1,4-benzoquinone <=> 2-Polyprenyl-3-methyl-6-methoxy-1,4-benzoquinone. 2-Polyprenyl-6-methoxy-1,4-benzoquinone + S-Adenosyl-L-methionine <=> 2-Polyprenyl-3-methyl-6-methoxy-1,4-benzoquinone + S-Adenosyl-L-homocysteine (R08774). Catalysed by demethylmenaquinone methyltransferase / 2-methoxy-6-polyprenyl-1,4-benzoquinol methylase: ubiE.
  2-Polyprenyl-3-methyl-6-methoxy-1,4-benzoquinone <=> 2-Polyprenyl-3-methyl-5-hydroxy-6-methoxy-1,4-benzoquinone. 2-Polyprenyl-3-methyl-6-methoxy-1,4-benzoquinone + Reduced acceptor + Oxygen <=> 2-Polyprenyl-3-methyl-5-hydroxy-6-methoxy-1,4-benzoquinone + Acceptor + H2O (R08775, EC 1.14.13.-). Catalysed by 3-demethoxyubiquinol 3-hydroxylase: K0J45_15020.
  Links Ubiquinol and Ubiquinone. 2 Ubiquinol + Oxygen + 4 H+ <=> 2 Ubiquinone + 2 H2O + 4 H+ (R11325, EC 7.1.1.7). Catalysed by cytochrome bd ubiquinol oxidase subunit I: K0J45_06515; cytochrome bd ubiquinol oxidase subunit II: cydB (K0J45_06520).
  Links Ubiquinol and Ubiquinone. 2 Ubiquinol + Oxygen + 8 H+ <=> 2 Ubiquinone + 2 H2O + 8 H+ (R11335, EC 7.1.1.3). Catalysed by cytochrome o ubiquinol oxidase subunit II: cyoA (K0J45_01890); cytochrome o ubiquinol oxidase subunit I: cyoB (K0J45_01895).
  meso-2,6-Diaminoheptanedioate <=> UDP-N-acetylmuramoyl-L-alanyl-gamma-D-glutamyl-meso-2,6-diaminopimelate. ATP + UDP-N-acetylmuramoyl-L-alanyl-D-glutamate + meso-2,6-Diaminoheptanedioate <=> ADP + Orthophosphate + UDP-N-acetylmuramoyl-L-alanyl-gamma-D-glutamyl-meso-2,6-diaminopimelate (R02788, EC 6.3.2.13). Catalysed by UDP-N-acetylmuramoyl-L-alanyl-D-glutamate--2,6-diaminopimelate ligase: murE (K0J45_17750).
  UDP-N-acetylmuramoyl-L-alanyl-gamma-D-glutamyl-meso-2,6-diaminopimelate <=> UDP-N-acetylmuramoyl-L-alanyl-D-glutamyl-6-carboxy-L-lysyl-D-alanyl-D-alanine. ATP + UDP-N-acetylmuramoyl-L-alanyl-gamma-D-glutamyl-meso-2,6-diaminopimelate + D-Alanyl-D-alanine <=> ADP + Orthophosphate + UDP-N-acetylmuramoyl-L-alanyl-D-glutamyl-6-carboxy-L-lysyl-D-alanyl-D-alanine (R04617, EC 6.3.2.10). Catalysed by UDP-N-acetylmuramoyl-tripeptide--D-alanyl-D-alanine ligase: murF (K0J45_17745).
  UDP-N-acetylmuramoyl-L-alanyl-D-glutamyl-6-carboxy-L-lysyl-D-alanyl-D-alanine <=> Undecaprenyl-diphospho-N-acetylmuramoyl-L-alanyl-D-glutamyl-meso-2,6-diaminopimeloyl-D-alanyl-D-alanine. UDP-N-acetylmuramoyl-L-alanyl-D-glutamyl-6-carboxy-L-lysyl-D-alanyl-D-alanine + di-trans,poly-cis-Undecaprenyl phosphate <=> UMP + Undecaprenyl-diphospho-N-acetylmuramoyl-L-alanyl-D-glutamyl-meso-2,6-diaminopimeloyl-D-alanyl-D-alanine (R05630, EC 2.7.8.13). Catalysed by phospho-N-acetylmuramoyl-pentapeptide-transferase: mraY (K0J45_17740).
  Undecaprenyl-diphospho-N-acetylmuramoyl-L-alanyl-D-glutamyl-meso-2,6-diaminopimeloyl-D-alanyl-D-alanine <=> Undecaprenyl-diphospho-N-acetylmuramoyl-(N-acetylglucosamine)-L-alanyl-D-glutamyl-meso-2,6-diaminopimeloyl-D-alanyl-D-alanine. Undecaprenyl-diphospho-N-acetylmuramoyl-L-alanyl-D-glutamyl-meso-2,6-diaminopimeloyl-D-alanyl-D-alanine + UDP-N-acetyl-alpha-D-glucosamine <=> Undecaprenyl-diphospho-N-acetylmuramoyl-(N-acetylglucosamine)-L-alanyl-D-glutamyl-meso-2,6-diaminopimeloyl-D-alanyl-D-alanine + UDP (R05032, EC 2.4.1.227). Catalysed by UDP-N-acetylglucosamine--N-acetylmuramyl-(pentapeptide) pyrophosphoryl-undecaprenol N-acetylglucosamine transferase: murG (K0J45_17725).
  UDP-glucose <=> D-Glucose 1-phosphate. UDP-glucose + H2O <=> UMP + D-Glucose 1-phosphate (R00287, EC 3.6.1.9). Catalysed by nucleoside triphosphate diphosphatase: mazG.
  Sucrose <=> D-Glucose + D-Fructose. Sucrose + H2O <=> D-Fructose + D-Glucose (R00801, EC 3.2.1.20). Catalysed by alpha-glucosidase: K0J45_09570, K0J45_09645, K0J45_11725.
  O-Succinyl-L-homoserine <=> 2-Oxobutanoate. O-Succinyl-L-homoserine + H2O <=> 2-Oxobutanoate + Succinate + Ammonia (R00999, EC 2.5.1.48). Catalysed by cystathionine gamma-synthase: metB.
  O-Succinyl-L-homoserine <=> L-Homocysteine. O-Succinyl-L-homoserine + Hydrogen sulfide <=> L-Homocysteine + Succinate (R01288, EC 2.5.1.48). Catalysed by cystathionine gamma-synthase: metB.
  L-Formylkynurenine <=> Formylanthranilate. L-Formylkynurenine + H2O <=> Formylanthranilate + L-Alanine (R03936, EC 3.7.1.3). Catalysed by kynureninase: K0J45_18250.
  Anthranilate <=> L-Kynurenine. L-Kynurenine + H2O <=> Anthranilate + L-Alanine (R00987, EC 3.7.1.3). Catalysed by kynureninase: K0J45_18250.
  3-Hydroxyanthranilate <=> Cinnavalininate. 2 3-Hydroxyanthranilate + 4 Oxygen <=> Cinnavalininate + 2 Superoxide + 2 Hydrogen peroxide + 2 H+ (R02670, EC 1.11.1.21, 1.11.1.6). Catalysed by catalase: katB; catalase-peroxidase: katG.
  Nicotinate D-ribonucleotide <=> Deamino-NAD+. Deamino-NAD+ + H2O <=> AMP + Nicotinate D-ribonucleotide (R03004, EC 3.6.1.9). Catalysed by nucleoside triphosphate diphosphatase: mazG.
  Nicotinate D-ribonucleotide <=> Nicotinate D-ribonucleoside. Nicotinate D-ribonucleotide + H2O <=> Nicotinate D-ribonucleoside + Orthophosphate (R03346, EC 3.1.3.5). Catalysed by 5'-nucleotidase: K0J45_06365; 5'-nucleotidase: K0J45_07645; 5'/3'-nucleotidase: surE; 5'-nucleotidase / UDP-sugar diphosphatase: ushA.
  Nicotinate D-ribonucleoside <=> Nicotinate. Nicotinate D-ribonucleoside + Orthophosphate <=> Nicotinate + alpha-D-Ribose 1-phosphate + H+ (R02295, EC 2.4.2.1). Catalysed by purine-nucleoside phosphorylase: deoD.
  NAD+ <=> NADP+. ATP + NAD+ <=> ADP + NADP+ (R00104, EC 2.7.1.23). Catalysed by NAD+ kinase: nadK (K0J45_14240).
  NAD+ <=> Nicotinamide. NAD+ + Histone N6-acetyl-L-lysine + H2O <=> Nicotinamide + Histone-L-lysine + O-Acetyl-ADP-ribose + H+ (R10633, EC 2.3.1.286). Catalysed by NAD-dependent protein deacetylase/lipoamidase: cobB (K0J45_08440).
  NAD+ <=> Nicotinamide. NAD+ + Protein N6-acetyl-L-lysine + H2O <=> Nicotinamide + Protein lysine + O-Acetyl-ADP-ribose + H+ (R10634, EC 2.3.1.286). Catalysed by NAD-dependent protein deacetylase/lipoamidase: cobB.
  NAD+ <=> NADP+. NADPH + NAD+ + H+ <=> NADP+ + NADH + H+ (R13176, EC 7.1.1.1). Catalysed by proton-translocating NAD(P)+ transhydrogenase subunit alpha: K0J45_03385, K0J45_03390; proton-translocating NAD(P)+ transhydrogenase subunit beta: K0J45_03380.
  dGDP <=> dGTP. dGTP + Pyruvate <=> dGDP + Phosphoenolpyruvate (R01858, EC 2.7.1.40). Catalysed by pyruvate kinase: pyk.
  dGDP <=> dGMP. ATP + dGMP <=> ADP + dGDP (R02090, EC 2.7.4.8). Catalysed by guanylate kinase: gmk.
  dCDP <=> dCMP. ATP + dCMP <=> ADP + dCDP (R01665, EC 2.7.4.25). Catalysed by CMP/dCMP kinase: cmk.
  4-Methyl-2-oxopentanoate <=> L-Leucine. L-Leucine + H2O + NAD+ <=> 4-Methyl-2-oxopentanoate + Ammonia + NADH + H+ (R01088, EC 1.4.1.9). Catalysed by leucine dehydrogenase: K0J45_07900.
  Links Enzyme N6-(lipoyl)lysine + 4-Methyl-2-oxopentanoate and [Dihydrolipoyllysine-residue (2-methylpropanoyl)transferase] S-(3-methylbutanoyl)dihydrolipoyllysine. 4-Methyl-2-oxopentanoate + Enzyme N6-(lipoyl)lysine <=> [Dihydrolipoyllysine-residue (2-methylpropanoyl)transferase] S-(3-methylbutanoyl)dihydrolipoyllysine + CO2 (R01702, EC 1.2.4.4). Catalysed by 2-oxoisovalerate dehydrogenase E1 component subunit alpha: K0J45_09835; 2-oxoisovalerate dehydrogenase E1 component subunit beta: K0J45_09840; 2-oxoisovalerate dehydrogenase E1 component: K0J45_04585.
  L-Alanine <=> Pyruvate. L-Alanine + NAD+ + H2O <=> Pyruvate + Ammonia + NADH + H+ (R00396, EC 1.4.1.1). Catalysed by alanine dehydrogenase: ald (K0J45_10335).
  L-Alanine <=> D-Alanine (R00401, EC 5.1.1.1). Catalysed by alanine racemase: alr (K0J45_16785).
  Formate <=> CO2. Formate + NAD+ <=> H+ + CO2 + NADH (R00519, EC 1.17.1.9). Catalysed by formate dehydrogenase major subunit: K0J45_00290, K0J45_00310, fdhF (K0J45_04125); formate dehydrogenase iron-sulfur subunit: fdh3B (K0J45_00295), fdh3B (K0J45_00315); formate dehydrogenase subunit gamma: K0J45_00300, K0J45_00320, K0J45_01255.
  Indole <=> L-Tryptophan. L-Serine + Indole <=> L-Tryptophan + H2O (R00674, EC 4.2.1.20). Catalysed by tryptophan synthase alpha chain: trpA; tryptophan synthase beta chain: trpB.
  Pyridoxal phosphate <=> Pyridoxamine phosphate. Pyridoxamine phosphate + H2O + Oxygen <=> Pyridoxal phosphate + Ammonia + Hydrogen peroxide (R00277, EC 1.4.3.5). Catalysed by pyridoxamine 5'-phosphate oxidase: pdxH.
  O-Phospho-L-serine <=> L-Cysteine. O-Phospho-L-serine + Hydrogen sulfide <=> L-Cysteine + Orthophosphate (R07274, EC 2.5.1.47). Catalysed by cysteine synthase: cysK.
  Thymine <=> Thymidine. Thymidine + Orthophosphate <=> Thymine + 2-Deoxy-D-ribose 1-phosphate (R01570, EC 2.4.2.4). Catalysed by thymidine phosphorylase: deoA (K0J45_14445).
  Thymidine <=> dTMP. ATP + Thymidine <=> ADP + dTMP (R01567, EC 2.7.1.21). Catalysed by thymidine kinase: K0J45_13270.
  dTTP <=> dTMP. dTTP + H2O <=> dTMP + Diphosphate (R11323, EC 3.6.1.9, 3.6.1.-). Catalysed by nucleoside triphosphate diphosphatase: mazG; nucleoside triphosphate pyrophosphatase: K0J45_02090.
  dTMP <=> Thymine. dTMP + H2O <=> Thymine + 2-Deoxy-D-ribose 1-phosphate (R12956, EC 3.2.2.10). Catalysed by pyrimidine/purine-5'-nucleotide nucleosidase: ppnN.
  Thymidine <=> dTMP. dTMP + H2O <=> Thymidine + Orthophosphate (R01569, EC 3.1.3.5, 3.1.3.89, 3.1.3.-). Catalysed by 5'-nucleotidase: K0J45_06365; 5'-nucleotidase: K0J45_07645; 5'/3'-nucleotidase: surE; 5'-deoxynucleotidase: yfbR; pyrimidine 5'-nucleotidase: yjjG; 5'-nucleotidase / UDP-sugar diphosphatase: ushA.
  7,8-Diaminononanoate <=> 8-Amino-7-(carboxyamino)nonanoate. 7,8-Diaminononanoate + CO2 <=> 8-Amino-7-(carboxyamino)nonanoate (R12933, EC 6.3.3.3). Catalysed by dethiobiotin synthetase: bioD.
  3-Hydroxypimeloyl-CoA <=> 3-Oxopimeloyl-CoA. 3-Hydroxypimeloyl-CoA + NAD+ <=> 3-Oxopimeloyl-CoA + NADH + H+ (R05305, EC 1.1.1.35). Catalysed by 3-hydroxyacyl-CoA dehydrogenase / enoyl-CoA hydratase / 3-hydroxybutyryl-CoA epimerase: fadJ; 3-hydroxyacyl-CoA dehydrogenase / enoyl-CoA hydratase / 3-hydroxybutyryl-CoA epimerase / enoyl-CoA isomerase: fadB; 3-hydroxyacyl-CoA dehydrogenase: K0J45_14695.
  3-Oxopimeloyl-CoA <=> Glutaryl-CoA. 3-Oxopimeloyl-CoA + CoA <=> Glutaryl-CoA + Acetyl-CoA (R05586, EC 2.3.1.16). Catalysed by acetyl-CoA acyltransferase: fadA, fadI, K0J45_14665.
  Biotin <=> Biotinyl-5'-AMP. ATP + Biotin <=> Diphosphate + Biotinyl-5'-AMP (R01074, EC 6.3.4.15). Catalysed by BirA family transcriptional regulator, biotin operon repressor / biotin---[acetyl-CoA-carboxylase] ligase: birA (K0J45_00735).
  Biotinyl-5'-AMP <=> Holo-[carboxylase]. Biotinyl-5'-AMP + Apo-[carboxylase] <=> AMP + Holo-[carboxylase] (R05145, EC 6.3.4.15). Catalysed by BirA family transcriptional regulator, biotin operon repressor / biotin---[acetyl-CoA-carboxylase] ligase: birA.
  HCO3- <=> CO2. HCO3- + H+ <=> CO2 + H2O (R10092, EC 4.2.1.1). Catalysed by carbonic anhydrase: can (K0J45_09485).
  Starch <=> alpha-D-Glucose. Starch + H2O <=> D-Glucose + Starch (R01790, EC 3.2.1.3). Catalysed by glucoamylase: K0J45_09555.
  Maltose <=> D-Glucose. Maltose + H2O <=> 2 D-Glucose (R00028, EC 3.2.1.20). Catalysed by alpha-glucosidase: K0J45_09570, K0J45_09645, K0J45_11725.
  Maltose <=> D-Glucose. Amylose + n D-Glucose <=> n Maltose (R05196, EC 2.4.1.25). Catalysed by 4-alpha-glucanotransferase: malQ.
  7,8-Dihydrobiopterin <=> Biopterin. 7,8-Dihydrobiopterin + NADP+ <=> Biopterin + NADPH + H+ (R12644, EC 1.5.1.33). Catalysed by pteridine reductase: K0J45_10370.
  Tetrahydrobiopterin <=> Biopterin. Tetrahydrobiopterin + 2 NADP+ <=> Biopterin + 2 NADPH + 2 H+ (R01812, EC 1.5.1.33). Catalysed by pteridine reductase: K0J45_10370.
  Tetrahydrobiopterin <=> 4a-Hydroxytetrahydrobiopterin. L-Phenylalanine + Tetrahydrobiopterin + Oxygen <=> L-Tyrosine + 4a-Hydroxytetrahydrobiopterin (R07211, EC 1.14.16.1). Catalysed by phenylalanine-4-hydroxylase: phhA.
  4a-Hydroxytetrahydrobiopterin <=> Dihydrobiopterin. 4a-Hydroxytetrahydrobiopterin <=> Dihydrobiopterin + H2O (R04734, EC 4.2.1.96). Catalysed by 4a-hydroxytetrahydrobiopterin dehydratase: K0J45_07165.
  Tetrahydrobiopterin <=> 7,8-Dihydrobiopterin. Tetrahydrobiopterin + NADP+ <=> 7,8-Dihydrobiopterin + NADPH + H+ (R11765, EC 1.5.1.3, 1.5.1.33). Catalysed by dihydrofolate reductase: folA; pteridine reductase: K0J45_10370.
  Reduced FMN <=> Prenylated FMNH2. Dimethylallyl phosphate + Reduced FMN <=> Prenylated FMNH2 + Orthophosphate (R11225, EC 2.5.1.129). Catalysed by flavin prenyltransferase: K0J45_16145.
  S-(Hydroxymethyl)glutathione <=> S-Formylglutathione. S-(Hydroxymethyl)glutathione + NAD+ <=> S-Formylglutathione + NADH + H+ (R06983, EC 1.1.1.284). Catalysed by S-(hydroxymethyl)glutathione dehydrogenase / alcohol dehydrogenase: K0J45_07825.
  S-Formylglutathione <=> Formate. S-Formylglutathione + H2O <=> Formate + Glutathione (R00527, EC 3.1.2.12). Catalysed by S-formylglutathione hydrolase: fghA (K0J45_07830).
  Methylamine <=> N-Methyl-L-glutamate. Methylamine + L-Glutamate <=> Ammonia + N-Methyl-L-glutamate (R01586, EC 2.1.1.21). Catalysed by methylamine---glutamate N-methyltransferase subunit C: K0J45_15350.
  Trimethylamine <=> Trimethylamine N-oxide. Trimethylamine + 2 Ferricytochrome c + H2O <=> Trimethylamine N-oxide + 2 Ferrocytochrome c + 2 H+ (R02560, EC 1.7.2.3). Catalysed by trimethylamine-N-oxide reductase (cytochrome c): torA (K0J45_14365).
  Molybdoenzyme molybdenum cofactor <=> Guanylyl molybdenum cofactor. Molybdoenzyme molybdenum cofactor + GTP <=> Guanylyl molybdenum cofactor + Diphosphate (R11581, EC 2.7.7.77). Catalysed by molybdenum cofactor guanylyltransferase: mobA (K0J45_18895).
  Molybdoenzyme molybdenum cofactor <=> Cytidylyl molybdenum cofactor. Molybdoenzyme molybdenum cofactor + CTP <=> Cytidylyl molybdenum cofactor + Diphosphate (R11582, EC 2.7.7.76). Catalysed by molybdenum cofactor cytidylyltransferase: K0J45_11575.
  5-Oxoproline <=> L-Glutamate. ATP + 5-Oxoproline + 2 H2O <=> ADP + Orthophosphate + L-Glutamate (R00251, EC 3.5.2.9). Catalysed by 5-oxoprolinase (ATP-hydrolysing) subunit A: pxpA (K0J45_00030); 5-oxoprolinase (ATP-hydrolysing) subunit B: pxpB (K0J45_00040); 5-oxoprolinase (ATP-hydrolysing) subunit C: K0J45_00035.
  Acrylic acid <=> Propanoate (R13556, EC 1.3.-.-). Catalysed by acrylate reductase flavoprotein subunit: K0J45_01415, K0J45_11645; acrylate reductase cytochrome subunit: K0J45_01410, K0J45_11635.
  Propanoate <=> Propanoyl-CoA. ATP + Propanoate + CoA <=> AMP + Diphosphate + Propanoyl-CoA (R00925, EC 6.2.1.1, 6.2.1.17). Catalysed by acetyl-CoA synthetase: acs; propionyl-CoA synthetase: K0J45_13215.
  Propanoate <=> Propanoyl phosphate. ATP + Propanoate <=> ADP + Propanoyl phosphate (R01353, EC 2.7.2.1). Catalysed by acetate kinase: ackA.
  myo-Inositol 4-phosphate <=> myo-Inositol. myo-Inositol 4-phosphate + H2O <=> myo-Inositol + Orthophosphate (R01186, EC 3.1.3.25). Catalysed by myo-inositol-1(or 4)-monophosphatase: suhB.
  3,4-Dihydroxymandelaldehyde <=> 3,4-Dihydroxyphenylethyleneglycol. 3,4-Dihydroxyphenylethyleneglycol + NAD+ <=> 3,4-Dihydroxymandelaldehyde + NADH + H+ (R04880, EC 1.1.1.1). Catalysed by S-(hydroxymethyl)glutathione dehydrogenase / alcohol dehydrogenase: K0J45_07825; acetaldehyde dehydrogenase / alcohol dehydrogenase: adhE; alcohol dehydrogenase: yiaY (K0J45_05845).
  L-Glutamate 5-semialdehyde <=> L-Glutamate. L-Glutamate 5-semialdehyde + NAD+ + H2O <=> L-Glutamate + NADH + H+ (R00245, EC 1.2.1.88). Catalysed by RHH-type transcriptional regulator, proline utilization regulon repressor / proline dehydrogenase / delta 1-pyrroline-5-carboxylate dehydrogenase: putA.
  3'-Phosphoadenylyl sulfate <=> Adenylyl sulfate. 3'-Phosphoadenylyl sulfate + H2O <=> Adenylyl sulfate + Orthophosphate (R00508, EC 3.1.3.7). Catalysed by 3'(2'), 5'-bisphosphate nucleotidase: cysQ (K0J45_00650), cysQ (K0J45_07120).
  Lactose <=> alpha-D-Glucose + D-Galactose. Lactose + H2O <=> alpha-D-Glucose + D-Galactose (R01678, EC 3.2.1.23). Catalysed by beta-galactosidase: K0J45_16745.
  sn-Glycerol 3-phosphate <=> Glycerone phosphate. sn-Glycerol 3-phosphate + NAD+ <=> Glycerone phosphate + NADH + H+ (R00842, EC 1.1.1.94). Catalysed by glycerol-3-phosphate dehydrogenase (NAD(P)+): gpsA (K0J45_19480).
  sn-Glycerol 3-phosphate <=> Glycerone phosphate. sn-Glycerol 3-phosphate + NADP+ <=> Glycerone phosphate + NADPH + H+ (R00844, EC 1.1.1.94). Catalysed by glycerol-3-phosphate dehydrogenase (NAD(P)+): gpsA.
  sn-Glycerol 3-phosphate <=> Glycerol. ATP + Glycerol <=> ADP + sn-Glycerol 3-phosphate (R00847, EC 2.7.1.30). Catalysed by glycerol kinase: glpK (K0J45_17790).
  sn-Glycerol 3-phosphate <=> Glycerone phosphate. sn-Glycerol 3-phosphate + FAD <=> Glycerone phosphate + FADH2 (R00848, EC 1.1.5.3). Catalysed by glycerol-3-phosphate dehydrogenase: K0J45_04080.
  sn-Glycerol 3-phosphate <=> 1-Acyl-sn-glycerol 3-phosphate. Acyl phosphate + sn-Glycerol 3-phosphate <=> 1-Acyl-sn-glycerol 3-phosphate + Orthophosphate (R12241, EC 2.3.1.275). Catalysed by acyl phosphate:glycerol-3-phosphate acyltransferase: plsY (K0J45_05005).
  1-Organyl-2-lyso-sn-glycero-3-phosphocholine <=> 1-Radyl-2-acyl-sn-glycero-3-phosphocholine. 1-Radyl-2-acyl-sn-glycero-3-phosphocholine + H2O <=> 1-Organyl-2-lyso-sn-glycero-3-phosphocholine + Carboxylate (R07387, EC 3.1.1.4). Catalysed by phospholipase A1/A2: K0J45_03425.
  1,2-Diacyl-sn-glycerol <=> Phosphatidate. ATP + 1,2-Diacyl-sn-glycerol <=> ADP + Phosphatidate (R02240, EC 2.7.1.107). Catalysed by diacylglycerol kinase (ATP): K0J45_08055.
  N-Acetyl-D-glucosamine 6-phosphate <=> D-Glucosamine 6-phosphate. N-Acetyl-D-glucosamine 6-phosphate + H2O <=> D-Glucosamine 6-phosphate + Acetate (R02059, EC 3.5.1.25). Catalysed by N-acetylglucosamine-6-phosphate deacetylase: nagA (K0J45_05585).
  Taurocholate <=> Cholic acid. Taurocholate + H2O <=> Cholic acid + Taurine (R02797, EC 3.5.1.24). Catalysed by choloylglycine hydrolase: K0J45_16390.
  Glycocholate <=> Cholic acid. Glycocholate + H2O <=> Cholic acid + Glycine (R05835, EC 3.5.1.24). Catalysed by choloylglycine hydrolase: K0J45_16390.
  Globotriaosylceramide <=> Globoside. H2O + Globoside <=> N-Acetyl-D-galactosamine + Globotriaosylceramide (R05963, EC 3.2.1.52). Catalysed by hexosaminidase: K0J45_05575.
  GM3 <=> GM2. GM2 + H2O <=> GM3 + N-Acetyl-D-galactosamine (R06004, EC 3.2.1.52). Catalysed by hexosaminidase: K0J45_05575.
  CDP-diacylglycerol <=> Phosphatidylglycerophosphate. CDP-diacylglycerol + sn-Glycerol 3-phosphate <=> CMP + Phosphatidylglycerophosphate (R01801, EC 2.7.8.5). Catalysed by CDP-diacylglycerol---glycerol-3-phosphate 3-phosphatidyltransferase: pgsA (K0J45_09235).
  Phosphatidylglycerophosphate <=> Phosphatidylglycerol. Phosphatidylglycerophosphate + H2O <=> Phosphatidylglycerol + Orthophosphate (R02029, EC 3.1.3.27). Catalysed by phosphatidylglycerophosphatase A: K0J45_05960; phosphatidylglycerophosphatase B: K0J45_01545.
  Cardiolipin <=> Phosphatidylglycerol. 2 Phosphatidylglycerol <=> Cardiolipin + Glycerol (R07390, EC 2.7.8.-). Catalysed by cardiolipin synthase A/B: cls (K0J45_09875).
  Cardiolipin <=> Phosphatidylglycerol. Phosphatidylglycerol + Phosphatidylethanolamine <=> Cardiolipin + Ethanolamine (R11062, EC 2.7.8.-). Catalysed by cardiolipin synthase C: K0J45_07355.
  D-Glucose 6-phosphate <=> D-Fructose 6-phosphate (R00771, EC 5.3.1.9). Catalysed by glucose-6-phosphate isomerase: pgi.
  Lactosylceramide <=> Glucosylceramide. Lactosylceramide + H2O <=> Glucosylceramide + D-Galactose (R03355, EC 3.2.1.23). Catalysed by beta-galactosidase: K0J45_16745.

This pathway is Metabolic pathways - Shewanella alkalitolerans.
KEGG pathway shns01100
